Biosynthesis of amino acids - Limnospira platensis
KEGG pathway arp01230
Organism: Limnospira platensis (Prokaryotes > Bacteria > Cyanobacteriota > Limnospira)
Projected from a reference pathway through KEGG orthologs, so not all of it need apply to this organism.
Class: Pathway map

This map presents a modular architecture of the biosynthesis pathways of twenty amino acids, which may be viewed as consisting of the core part and its extensions. The core part is the KEGG module for conversion of three-carbon compounds from glyceraldehyde-3P to pyruvate, together with the pathways around serine and glycine. This KEGG module is the most conserved one in the KEGG MODULE database and is found in almost all the completely sequenced genomes. The extensions are the pathways containing the reaction modules RM001, RM033, RM032, and RM002 for biosynthesis of branched-chain amino acids (left) and basic amino acids (bottom), and the pathways for biosynthesis of histidine and aromatic amino acids (top right). It is interesting to note that the so-called essential amino acids that cannot be synthesized in human and other organisms generally appear in these extensions. Furthermore, the bottom extension of basic amino acids appears to be most divergent containing multiple pathways for lysine biosynthesis and multiple gene sets for arginine biosynthesis.

## Valine/isoleucine biosynthesis, pyruvate => valine / 2-oxobutanoate => isoleucine (module M00019, complete in this genome)
(1) Pyruvate => (S)-2-Acetolactate. (S)-2-Acetolactate + CO2 <=> 2 Pyruvate (R00226, EC 2.2.1.6). Catalysed by acetolactate synthase I/II/III large subunit: NIES39_D06230, ilvX (NIES39_K02140), NIES39_L06130; acetolactate synthase I/III small subunit: ilvN (NIES39_C00580).
(2) (S)-2-Acetolactate <=> 3-Hydroxy-3-methyl-2-oxobutanoic acid (R05071, EC 1.1.1.86). Catalysed by ketol-acid reductoisomerase: ilvC (NIES39_K02910).
(3) 3-Hydroxy-3-methyl-2-oxobutanoic acid => (R)-2,3-Dihydroxy-3-methylbutanoate. (R)-2,3-Dihydroxy-3-methylbutanoate + NADP+ <=> 3-Hydroxy-3-methyl-2-oxobutanoic acid + NADPH + H+ (R04440, EC 1.1.1.86). Catalysed by ketol-acid reductoisomerase: ilvC.
  Alternative to steps 2-3: (S)-2-Acetolactate => (R)-2,3-Dihydroxy-3-methylbutanoate. (R)-2,3-Dihydroxy-3-methylbutanoate + NADP+ <=> (S)-2-Acetolactate + NADPH + H+ (R04439, EC 1.1.1.86). Catalysed by ketol-acid reductoisomerase: ilvC.
(4) (R)-2,3-Dihydroxy-3-methylbutanoate => 3-Methyl-2-oxobutanoic acid. (R)-2,3-Dihydroxy-3-methylbutanoate <=> 3-Methyl-2-oxobutanoic acid + H2O (R04441, EC 4.2.1.9). Catalysed by dihydroxy-acid dehydratase: ilvD (NIES39_C04240).
(5) 3-Methyl-2-oxobutanoic acid <=> L-Valine. L-Valine + 2-Oxoglutarate <=> 3-Methyl-2-oxobutanoic acid + L-Glutamate (R01214, EC 2.6.1.42). Catalysed by branched-chain amino acid aminotransferase: ilvE (NIES39_E00230).
(6) New starting compound: 2-Oxobutanoate => (S)-2-Aceto-2-hydroxybutanoate. Pyruvate + 2-Oxobutanoate <=> (S)-2-Aceto-2-hydroxybutanoate + CO2 (R08648, EC 2.2.1.6). Catalysed by acetolactate synthase I/II/III large subunit: NIES39_D06230, ilvX, NIES39_L06130; acetolactate synthase I/III small subunit: ilvN.
(7) (S)-2-Aceto-2-hydroxybutanoate <=> (R)-3-Hydroxy-3-methyl-2-oxopentanoate (R05069, EC 1.1.1.86). Catalysed by ketol-acid reductoisomerase: ilvC.
(8) (R)-3-Hydroxy-3-methyl-2-oxopentanoate => (R)-2,3-Dihydroxy-3-methylpentanoate. (R)-2,3-Dihydroxy-3-methylpentanoate + NADP+ <=> (R)-3-Hydroxy-3-methyl-2-oxopentanoate + NADPH + H+ (R05068, EC 1.1.1.86). Catalysed by ketol-acid reductoisomerase: ilvC.
(9) (R)-2,3-Dihydroxy-3-methylpentanoate => (S)-3-Methyl-2-oxopentanoic acid. (R)-2,3-Dihydroxy-3-methylpentanoate <=> (S)-3-Methyl-2-oxopentanoic acid + H2O (R05070, EC 4.2.1.9). Catalysed by dihydroxy-acid dehydratase: ilvD.
(10) (S)-3-Methyl-2-oxopentanoic acid <=> L-Isoleucine. L-Isoleucine + 2-Oxoglutarate <=> (S)-3-Methyl-2-oxopentanoic acid + L-Glutamate (R02199, EC 2.6.1.42). Catalysed by branched-chain amino acid aminotransferase: ilvE.

## Lysine biosynthesis, DAP aminotransferase pathway, aspartate => lysine (module M00527, complete in this genome)
(1) L-Aspartate => 4-Phospho-L-aspartate. ATP + L-Aspartate <=> ADP + 4-Phospho-L-aspartate (R00480, EC 2.7.2.4). Catalysed by aspartate kinase: lysC (NIES39_H00140).
(2) 4-Phospho-L-aspartate => L-Aspartate 4-semialdehyde. L-Aspartate 4-semialdehyde + Orthophosphate + NADP+ <=> 4-Phospho-L-aspartate + NADPH + H+ (R02291, EC 1.2.1.11). Catalysed by aspartate-semialdehyde dehydrogenase: asd (NIES39_L00080).
(3) L-Aspartate 4-semialdehyde => (2S,4S)-4-Hydroxy-2,3,4,5-tetrahydrodipicolinate. L-Aspartate 4-semialdehyde + Pyruvate <=> (2S,4S)-4-Hydroxy-2,3,4,5-tetrahydrodipicolinate + H2O (R10147, EC 4.3.3.7). Catalysed by 4-hydroxy-tetrahydrodipicolinate synthase: dapA (NIES39_L00090).
(4) (2S,4S)-4-Hydroxy-2,3,4,5-tetrahydrodipicolinate => 2,3,4,5-Tetrahydrodipicolinate. 2,3,4,5-Tetrahydrodipicolinate + NAD+ + H2O <=> (2S,4S)-4-Hydroxy-2,3,4,5-tetrahydrodipicolinate + NADH + H+ (R04198, EC 1.17.1.8). Catalysed by 4-hydroxy-tetrahydrodipicolinate reductase: dapB (NIES39_E02210). Alternatively: 2,3,4,5-Tetrahydrodipicolinate + NADP+ + H2O <=> (2S,4S)-4-Hydroxy-2,3,4,5-tetrahydrodipicolinate + NADPH + H+ (R04199, EC 1.17.1.8). Catalysed by 4-hydroxy-tetrahydrodipicolinate reductase: dapB.
(5) 2,3,4,5-Tetrahydrodipicolinate => LL-2,6-Diaminoheptanedioate. LL-2,6-Diaminoheptanedioate + 2-Oxoglutarate <=> 2,3,4,5-Tetrahydrodipicolinate + L-Glutamate + H2O (R07613, EC 2.6.1.83). Catalysed by LL-diaminopimelate aminotransferase: NIES39_E01700, NIES39_J00030, NIES39_J05350.
(6) LL-2,6-Diaminoheptanedioate <=> meso-2,6-Diaminoheptanedioate (R02735, EC 5.1.1.7). Catalysed by diaminopimelate epimerase: dapF (NIES39_E00250).
(7) meso-2,6-Diaminoheptanedioate => L-Lysine. meso-2,6-Diaminoheptanedioate <=> L-Lysine + CO2 (R00451, EC 4.1.1.20). Catalysed by diaminopimelate decarboxylase: lysA (NIES39_D00230), lysA (NIES39_R01300).

## Glycolysis, core module involving three-carbon compounds (module M00002, complete in this genome)
(1) Glycerone phosphate <=> D-Glyceraldehyde 3-phosphate. D-Glyceraldehyde 3-phosphate <=> Glycerone phosphate (R01015, EC 5.3.1.1). Catalysed by triosephosphate isomerase (TIM): tpi (NIES39_O04210).
(2) D-Glyceraldehyde 3-phosphate <=> 3-Phospho-D-glyceroyl phosphate. D-Glyceraldehyde 3-phosphate + Orthophosphate + NAD+ <=> 3-Phospho-D-glyceroyl phosphate + NADH + H+ (R01061, EC 1.2.1.12, 1.2.1.59). Catalysed by glyceraldehyde 3-phosphate dehydrogenase (phosphorylating): gap (NIES39_D03420); glyceraldehyde-3-phosphate dehydrogenase (NAD(P)+) (phosphorylating): gap (NIES39_C00270). Alternatively: D-Glyceraldehyde 3-phosphate + Orthophosphate + NADP+ <=> 3-Phospho-D-glyceroyl phosphate + NADPH + H+ (R01063, EC 1.2.1.59). Catalysed by glyceraldehyde-3-phosphate dehydrogenase (NAD(P)+) (phosphorylating): gap.
(3) 3-Phospho-D-glyceroyl phosphate <=> 3-Phospho-D-glycerate. ATP + 3-Phospho-D-glycerate <=> ADP + 3-Phospho-D-glyceroyl phosphate (R01512, EC 2.7.2.3). Catalysed by phosphoglycerate kinase: pgk (NIES39_J00870).
(4) 3-Phospho-D-glycerate <=> 2-Phospho-D-glycerate. 2-Phospho-D-glycerate <=> 3-Phospho-D-glycerate (R01518, EC 5.4.2.12). Catalysed by 2,3-bisphosphoglycerate-independent phosphoglycerate mutase: NIES39_B01040.
(5) 2-Phospho-D-glycerate <=> Phosphoenolpyruvate. 2-Phospho-D-glycerate <=> Phosphoenolpyruvate + H2O (R00658, EC 4.2.1.11). Catalysed by enolase 1/2/3: eno (NIES39_D07330).
(6) Phosphoenolpyruvate => Pyruvate. ATP + Pyruvate <=> ADP + Phosphoenolpyruvate (R00200, EC 2.7.1.40). Catalysed by pyruvate kinase: NIES39_M02310, NIES39_P00240.

## Tryptophan biosynthesis, chorismate => tryptophan (module M00023, complete in this genome)
(1) Chorismate => Anthranilate. Chorismate + Ammonia <=> Anthranilate + Pyruvate + H2O (R00985, EC 4.1.3.27). Catalysed by anthranilate synthase component I: trpE (NIES39_G00240); anthranilate synthase component II: trpG (NIES39_D04400). Alternatively: Chorismate + L-Glutamine <=> Anthranilate + Pyruvate + L-Glutamate (R00986, EC 4.1.3.27). Catalysed by anthranilate synthase component I: trpE; anthranilate synthase component II: trpG.
(2) Anthranilate => N-(5-Phospho-D-ribosyl)anthranilate. N-(5-Phospho-D-ribosyl)anthranilate + Diphosphate <=> Anthranilate + 5-Phospho-alpha-D-ribose 1-diphosphate (R01073, EC 2.4.2.18). Catalysed by anthranilate phosphoribosyltransferase: trpD (NIES39_A06610).
(3) N-(5-Phospho-D-ribosyl)anthranilate <=> 1-(2-Carboxyphenylamino)-1-deoxy-D-ribulose 5-phosphate (R03509, EC 5.3.1.24). Catalysed by phosphoribosylanthranilate isomerase: trpF (NIES39_E02990).
(4) 1-(2-Carboxyphenylamino)-1-deoxy-D-ribulose 5-phosphate => Indoleglycerol phosphate. 1-(2-Carboxyphenylamino)-1-deoxy-D-ribulose 5-phosphate <=> Indoleglycerol phosphate + CO2 + H2O (R03508, EC 4.1.1.48). Catalysed by indole-3-glycerol phosphate synthase: trpC (NIES39_D07270).
(5) Indoleglycerol phosphate => L-Tryptophan. L-Serine + Indoleglycerol phosphate <=> L-Tryptophan + D-Glyceraldehyde 3-phosphate + H2O (R02722, EC 4.2.1.20). Catalysed by tryptophan synthase alpha chain: trpA (NIES39_F00460); tryptophan synthase beta chain: trpB (NIES39_O06170).

## Threonine biosynthesis, aspartate => homoserine => threonine (module M00018, complete in this genome)
(1) L-Aspartate => 4-Phospho-L-aspartate. Reaction R00480 (lysC), as in step 1 of module M00527.
(2) 4-Phospho-L-aspartate => L-Aspartate 4-semialdehyde. Reaction R02291 (asd), as in step 2 of module M00527.
(3) L-Aspartate 4-semialdehyde => L-Homoserine. L-Homoserine + NAD+ <=> L-Aspartate 4-semialdehyde + NADH + H+ (R01773, EC 1.1.1.3). Catalysed by homoserine dehydrogenase: thrA (NIES39_D00010). Alternatively: L-Homoserine + NADP+ <=> L-Aspartate 4-semialdehyde + NADPH + H+ (R01775, EC 1.1.1.3). Catalysed by homoserine dehydrogenase: thrA.
(4) L-Homoserine => O-Phospho-L-homoserine. ATP + L-Homoserine <=> ADP + O-Phospho-L-homoserine (R01771, EC 2.7.1.39). Catalysed by homoserine kinase: thrB (NIES39_Q00490).
(5) O-Phospho-L-homoserine => L-Threonine. O-Phospho-L-homoserine + H2O <=> L-Threonine + Orthophosphate (R01466, EC 4.2.3.1). Catalysed by threonine synthase: thrC (NIES39_A06570), thrC (NIES39_D00300).

## Ornithine biosynthesis, glutamate => ornithine (module M00028, complete in this genome)
(1) L-Glutamate => N-Acetyl-L-glutamate. Acetyl-CoA + L-Glutamate <=> CoA + N-Acetyl-L-glutamate (R00259, EC 2.3.1.1). Catalysed by glutamate N-acetyltransferase / amino-acid N-acetyltransferase: argJ (NIES39_A05430).
(2) N-Acetyl-L-glutamate => N-Acetyl-L-glutamate 5-phosphate. ATP + N-Acetyl-L-glutamate <=> ADP + N-Acetyl-L-glutamate 5-phosphate (R02649, EC 2.7.2.8). Catalysed by acetylglutamate kinase: argB (NIES39_O06160).
(3) N-Acetyl-L-glutamate 5-phosphate => N-Acetyl-L-glutamate 5-semialdehyde. N-Acetyl-L-glutamate 5-semialdehyde + Orthophosphate + NADP+ <=> N-Acetyl-L-glutamate 5-phosphate + NADPH + H+ (R03443, EC 1.2.1.38). Catalysed by N-acetyl-gamma-glutamyl-phosphate reductase: argC (NIES39_E04050).
(4) N-Acetyl-L-glutamate 5-semialdehyde => N-Acetylornithine. N-Acetylornithine + 2-Oxoglutarate <=> N-Acetyl-L-glutamate 5-semialdehyde + L-Glutamate (R02283, EC 2.6.1.11). Catalysed by acetylornithine/N-succinyldiaminopimelate aminotransferase: argD (NIES39_D01260).
(5) N-Acetylornithine => L-Ornithine. N-Acetylornithine + L-Glutamate <=> L-Ornithine + N-Acetyl-L-glutamate (R02282, EC 2.3.1.35). Catalysed by glutamate N-acetyltransferase / amino-acid N-acetyltransferase: argJ.

## Pentose phosphate pathway, non-oxidative phase, fructose-6P => ribose-5P (module M00007, complete in this genome)
(1) D-Fructose 6-phosphate + D-Glyceraldehyde 3-phosphate <=> D-Erythrose 4-phosphate + D-Xylulose 5-phosphate (R01067, EC 2.2.1.1). Catalysed by transketolase: tkt (NIES39_D06150).
(2) D-Erythrose 4-phosphate + D-Fructose 6-phosphate <=> Sedoheptulose 7-phosphate + D-Glyceraldehyde 3-phosphate. Sedoheptulose 7-phosphate + D-Glyceraldehyde 3-phosphate <=> D-Erythrose 4-phosphate + D-Fructose 6-phosphate (R08575, EC 2.2.1.2). Catalysed by transaldolase: tal (NIES39_D03450).
(3) Sedoheptulose 7-phosphate + D-Glyceraldehyde 3-phosphate <=> D-Ribose 5-phosphate + D-Xylulose 5-phosphate (R01641, EC 2.2.1.1). Catalysed by transketolase: tkt.
(4) D-Xylulose 5-phosphate <=> D-Ribulose 5-phosphate. D-Ribulose 5-phosphate <=> D-Xylulose 5-phosphate (R01529, EC 5.1.3.1). Catalysed by ribulose-phosphate 3-epimerase: rpe (NIES39_O06990).
(5) D-Ribulose 5-phosphate <=> D-Ribose 5-phosphate. D-Ribose 5-phosphate <=> D-Ribulose 5-phosphate (R01056, EC 5.3.1.6). Catalysed by ribose 5-phosphate isomerase A: rpiA (NIES39_E02570).

## Citrate cycle, first carbon oxidation, oxaloacetate => 2-oxoglutarate (module M00010, complete in this genome)
(1) Oxaloacetate + Acetyl-CoA => Citrate. Citrate + CoA <=> Acetyl-CoA + H2O + Oxaloacetate (R00351, EC 2.3.3.1, 2.3.3.5). Catalysed by citrate synthase: gltA (NIES39_E02870).
(2) Citrate => Isocitrate. Citrate <=> cis-Aconitate + H2O (R01325, EC 4.2.1.3). Catalysed by aconitate hydratase 2 / 2-methylisocitrate dehydratase: acnB (NIES39_C03550). Then: Isocitrate <=> cis-Aconitate + H2O (R01900, EC 4.2.1.3). Catalysed by aconitate hydratase 2 / 2-methylisocitrate dehydratase: acnB. Alternatively: Citrate <=> Isocitrate (R01324, EC 4.2.1.3). Catalysed by aconitate hydratase 2 / 2-methylisocitrate dehydratase: acnB.
(3) Isocitrate => 2-Oxoglutarate. Isocitrate + NADP+ <=> Oxalosuccinate + NADPH + H+ (R01899, EC 1.1.1.42). Catalysed by isocitrate dehydrogenase: icd (NIES39_D04230). Then: Oxalosuccinate <=> 2-Oxoglutarate + CO2 (R00268, EC 1.1.1.42). Catalysed by isocitrate dehydrogenase: icd. Alternatively: Isocitrate + NADP+ <=> 2-Oxoglutarate + CO2 + NADPH + H+ (R00267, EC 1.1.1.42). Catalysed by isocitrate dehydrogenase: icd.

## Proline biosynthesis, glutamate => proline (module M00015, complete in this genome)
(1) L-Glutamate => L-Glutamyl 5-phosphate. ATP + L-Glutamate <=> ADP + L-Glutamyl 5-phosphate (R00239, EC 2.7.2.11). Catalysed by glutamate 5-kinase: proB (NIES39_L01000).
(2) L-Glutamyl 5-phosphate => L-Glutamate 5-semialdehyde. L-Glutamate 5-semialdehyde + Orthophosphate + NADP+ <=> L-Glutamyl 5-phosphate + NADPH + H+ (R03313, EC 1.2.1.41). Catalysed by glutamate-5-semialdehyde dehydrogenase: proA (NIES39_L02030), proA (NIES39_L06250).
(3) L-Glutamate 5-semialdehyde => (S)-1-Pyrroline-5-carboxylate. L-Glutamate 5-semialdehyde <=> (S)-1-Pyrroline-5-carboxylate + H2O (R03314). Non-enzymatic.
(4) (S)-1-Pyrroline-5-carboxylate => L-Proline. L-Proline + NADP+ <=> (S)-1-Pyrroline-5-carboxylate + NADPH + H+ (R01251, EC 1.5.1.2). Catalysed by pyrroline-5-carboxylate reductase: proC (NIES39_K03270).

## Arginine biosynthesis, ornithine => arginine (module M00844, complete in this genome)
(1) Carbamoyl phosphate + L-Ornithine => L-Citrulline. Carbamoyl phosphate + L-Ornithine <=> Orthophosphate + L-Citrulline (R01398, EC 2.1.3.3). Catalysed by ornithine carbamoyltransferase: argF (NIES39_J00200).
(2) L-Citrulline + L-Aspartate => N-(L-Arginino)succinate. ATP + L-Citrulline + L-Aspartate <=> AMP + Diphosphate + N-(L-Arginino)succinate (R01954, EC 6.3.4.5). Catalysed by argininosuccinate synthase: argG (NIES39_M01900).
(3) N-(L-Arginino)succinate => L-Arginine + Fumarate. N-(L-Arginino)succinate <=> Fumarate + L-Arginine (R01086, EC 4.3.2.1). Catalysed by argininosuccinate lyase: argH (NIES39_C00790).

## Cysteine biosynthesis, serine => cysteine (module M00021, complete in this genome)
(1) L-Serine => O-Acetyl-L-serine. L-Serine + Acetyl-CoA <=> O-Acetyl-L-serine + CoA (R00586, EC 2.3.1.30). Catalysed by serine O-acetyltransferase: cysE (NIES39_E00610), NIES39_M01460.
(2) O-Acetyl-L-serine + Hydrogen sulfide => L-Cysteine. O-Acetyl-L-serine + Hydrogen sulfide <=> L-Cysteine + Acetate (R00897, EC 2.5.1.47). Catalysed by cysteine synthase: NIES39_F00550, cysK (NIES39_M01450), cysK (NIES39_Q02980).

## Histidine biosynthesis, PRPP => histidine (module M00026, partly present)
(1) 5-Phospho-alpha-D-ribose 1-diphosphate => 1-(5-Phospho-D-ribosyl)-ATP. 1-(5-Phospho-D-ribosyl)-ATP + Diphosphate <=> ATP + 5-Phospho-alpha-D-ribose 1-diphosphate (R01071, EC 2.4.2.17). Catalysed by ATP phosphoribosyltransferase: hisG (NIES39_G00810); ATP phosphoribosyltransferase regulatory subunit: hisZ (NIES39_E01690).
(2) 1-(5-Phospho-D-ribosyl)-ATP => Phosphoribosyl-AMP. 1-(5-Phospho-D-ribosyl)-ATP + H2O <=> Phosphoribosyl-AMP + Diphosphate (R04035, EC 3.6.1.31). Catalysed by phosphoribosyl-AMP cyclohydrolase / phosphoribosyl-ATP pyrophosphohydrolase: hisI (NIES39_G00910).
(3) Phosphoribosyl-AMP => 5-(5-Phospho-D-ribosylaminoformimino)-1-(5-phosphoribosyl)-imidazole-4-carboxamide. Phosphoribosyl-AMP + H2O <=> 5-(5-Phospho-D-ribosylaminoformimino)-1-(5-phosphoribosyl)-imidazole-4-carboxamide (R04037, EC 3.5.4.19). Catalysed by phosphoribosyl-AMP cyclohydrolase: NIES39_D04010; phosphoribosyl-AMP cyclohydrolase / phosphoribosyl-ATP pyrophosphohydrolase: hisI.
(4) 5-(5-Phospho-D-ribosylaminoformimino)-1-(5-phosphoribosyl)-imidazole-4-carboxamide <=> N-(5'-Phospho-D-1'-ribulosylformimino)-5-amino-1-(5''-phospho-D-ribosyl)-4-imidazolecarboxamide (R04640, EC 5.3.1.16). Catalysed by phosphoribosylformimino-5-aminoimidazole carboxamide ribotide isomerase: hisA (NIES39_L02660).
(5) N-(5'-Phospho-D-1'-ribulosylformimino)-5-amino-1-(5''-phospho-D-ribosyl)-4-imidazolecarboxamide => D-erythro-1-(Imidazol-4-yl)glycerol 3-phosphate. N-(5'-Phospho-D-1'-ribulosylformimino)-5-amino-1-(5''-phospho-D-ribosyl)-4-imidazolecarboxamide + L-Glutamine <=> D-erythro-1-(Imidazol-4-yl)glycerol 3-phosphate + 1-(5'-Phosphoribosyl)-5-amino-4-imidazolecarboxamide + L-Glutamate (R04558, EC 4.3.2.10). Catalysed by imidazole glycerol-phosphate synthase subunit HisF: hisF (NIES39_C01410); imidazole glycerol-phosphate synthase subunit HisH: hisH (NIES39_O01400).
(6) D-erythro-1-(Imidazol-4-yl)glycerol 3-phosphate => 3-(Imidazol-4-yl)-2-oxopropyl phosphate. D-erythro-1-(Imidazol-4-yl)glycerol 3-phosphate <=> 3-(Imidazol-4-yl)-2-oxopropyl phosphate + H2O (R03457, EC 4.2.1.19). Catalysed by imidazoleglycerol-phosphate dehydratase: hisB (NIES39_C02760).
(7) 3-(Imidazol-4-yl)-2-oxopropyl phosphate => L-Histidinol phosphate. L-Histidinol phosphate + 2-Oxoglutarate <=> 3-(Imidazol-4-yl)-2-oxopropyl phosphate + L-Glutamate (R03243, EC 2.6.1.9). Catalysed by histidinol-phosphate aminotransferase: hisC (NIES39_A08360).
(8) L-Histidinol phosphate => L-Histidinol. Reaction R03013. No gene is listed for this step.
(9) L-Histidinol => L-Histidinal. L-Histidinol + NAD+ <=> L-Histidinal + NADH + H+ (R03012, EC 1.1.1.23). Catalysed by histidinol dehydrogenase: hisD (NIES39_E03590).
(10) L-Histidinal => L-Histidine. L-Histidinal + H2O + NAD+ <=> L-Histidine + NADH + H+ (R01163, EC 1.1.1.23). Catalysed by histidinol dehydrogenase: hisD.

## Methionine biosynthesis, aspartate => homoserine => methionine (module M00017, partly present)
(1) L-Aspartate => 4-Phospho-L-aspartate. Reaction R00480 (lysC), as in step 1 of module M00527.
(2) 4-Phospho-L-aspartate => L-Aspartate 4-semialdehyde. Reaction R02291 (asd), as in step 2 of module M00527.
(3) L-Aspartate 4-semialdehyde => L-Homoserine. Reaction R01773 (thrA), as in step 3 of module M00018. Alternatively: Reaction R01775 (thrA), as in step 3 of module M00018.
(4) L-Homoserine => O-Succinyl-L-homoserine. Reaction R01777. No gene is listed for this step.
(5) O-Succinyl-L-homoserine => L-Cystathionine. Reaction R03260. No gene is listed for this step.
(6) From the product of step 3: L-Homoserine => O-Phospho-L-homoserine. Reaction R01771 (thrB), as in step 4 of module M00018.
(7) O-Phospho-L-homoserine => L-Cystathionine. Reaction R13363. No gene is listed for this step.
(8) L-Cystathionine => L-Homocysteine. Reaction R01286. No gene is listed for this step.
(9) L-Homocysteine => L-Methionine. 5-Methyltetrahydrofolate + L-Homocysteine <=> Tetrahydrofolate + L-Methionine (R00946, EC 2.1.1.13). Catalysed by 5-methyltetrahydrofolate--homocysteine methyltransferase: metH (NIES39_L00980). Alternatively: 5-Methyltetrahydropteroyltri-L-glutamate + L-Homocysteine <=> Tetrahydropteroyltri-L-glutamate + L-Methionine (R04405, EC 2.1.1.14). Catalysed by 5-methyltetrahydropteroyltriglutamate--homocysteine methyltransferase: metE (NIES39_A07560).

## Shikimate pathway, phosphoenolpyruvate + erythrose-4P => chorismate (module M00022, partly present)
(1) Phosphoenolpyruvate + D-Erythrose 4-phosphate => 2-Dehydro-3-deoxy-D-arabino-heptonate 7-phosphate. Phosphoenolpyruvate + D-Erythrose 4-phosphate + H2O <=> 2-Dehydro-3-deoxy-D-arabino-heptonate 7-phosphate + Orthophosphate (R01826, EC 2.5.1.54). Catalysed by 3-deoxy-7-phosphoheptulonate synthase: ccmA (NIES39_J02310).
(2) 2-Dehydro-3-deoxy-D-arabino-heptonate 7-phosphate => 3-Dehydroquinate. 2-Dehydro-3-deoxy-D-arabino-heptonate 7-phosphate <=> 3-Dehydroquinate + Orthophosphate (R03083, EC 4.2.3.4). Catalysed by 3-dehydroquinate synthase: aroB (NIES39_J03140).
(3) 3-Dehydroquinate => 3-Dehydroshikimate. 3-Dehydroquinate <=> 3-Dehydroshikimate + H2O (R03084, EC 4.2.1.10). Catalysed by 3-dehydroquinate dehydratase II: aroQ (NIES39_L06370).
(4) 3-Dehydroshikimate => Shikimate. Reaction R02413. No gene is listed for this step.
(5) Shikimate => Shikimate 3-phosphate. ATP + Shikimate <=> ADP + Shikimate 3-phosphate (R02412, EC 2.7.1.71). Catalysed by shikimate kinase: aroK (NIES39_J03840).
(6) Shikimate 3-phosphate => 5-O-(1-Carboxyvinyl)-3-phosphoshikimate. Phosphoenolpyruvate + Shikimate 3-phosphate <=> Orthophosphate + 5-O-(1-Carboxyvinyl)-3-phosphoshikimate (R03460, EC 2.5.1.19). Catalysed by 3-phosphoshikimate 1-carboxyvinyltransferase: aroA (NIES39_L03460).
(7) 5-O-(1-Carboxyvinyl)-3-phosphoshikimate => Chorismate. 5-O-(1-Carboxyvinyl)-3-phosphoshikimate <=> Chorismate + Orthophosphate (R01714, EC 4.2.3.5). Catalysed by chorismate synthase: aroC (NIES39_J03970).

## Phenylalanine biosynthesis, chorismate => phenylpyruvate => phenylalanine (module M00024, partly present)
(1) Chorismate <=> Prephenate (R01715, EC 5.4.99.5). Catalysed by chorismate mutase: aroH (NIES39_A01370).
(2) Prephenate => Phenylpyruvate. Prephenate <=> Phenylpyruvate + H2O + CO2 (R01373, EC 4.2.1.51). Catalysed by prephenate dehydratase: pheA (NIES39_J05430).
(3) Phenylpyruvate => L-Phenylalanine. L-Phenylalanine + 2-Oxoglutarate <=> Phenylpyruvate + L-Glutamate (R00694, EC 2.6.1.1, 2.6.1.9). Catalysed by aspartate aminotransferase: aspC (NIES39_C02340); histidinol-phosphate aminotransferase: hisC.

## Isoleucine biosynthesis, pyruvate => 2-oxobutanoate (module M00535, partly present)
(1) Pyruvate => (R)-2-Methylmalate. Reaction R07399. No gene is listed for this step.
(2) (R)-2-Methylmalate => 2-Methylmaleate. (R)-2-Methylmalate <=> 2-Methylmaleate + H2O (R03896, EC 4.2.1.35). Catalysed by 3-isopropylmalate/(R)-2-methylmalate dehydratase large subunit: leuC (NIES39_R01360); 3-isopropylmalate/(R)-2-methylmalate dehydratase small subunit: leuD (NIES39_R01370).
(3) 2-Methylmaleate => D-erythro-3-Methylmalate. 2-Methylmaleate + H2O <=> D-erythro-3-Methylmalate (R03898, EC 4.2.1.35). Catalysed by 3-isopropylmalate/(R)-2-methylmalate dehydratase large subunit: leuC; 3-isopropylmalate/(R)-2-methylmalate dehydratase small subunit: leuD.
(4) D-erythro-3-Methylmalate => 2-Oxobutanoate. 2-Oxobutanoate + CO2 + NADH + H+ <=> D-erythro-3-Methylmalate + NAD+ (R00994, EC 1.1.1.85). Catalysed by 3-isopropylmalate dehydrogenase: leuB (NIES39_B00890).

## Formaldehyde assimilation, ribulose monophosphate pathway (module M00345, partly present)
(1) D-Ribulose 5-phosphate + Formaldehyde <=> D-arabino-Hex-3-ulose 6-phosphate. Reaction R05338. No gene is listed for this step.
(2) D-arabino-Hex-3-ulose 6-phosphate <=> D-Fructose 6-phosphate. Reaction R05339. No gene is listed for this step.
(3) D-Fructose 6-phosphate <=> D-Fructose 1,6-bisphosphate. ATP + D-Fructose 6-phosphate <=> ADP + D-Fructose 1,6-bisphosphate (R00756, EC 2.7.1.11). Catalysed by ATP-dependent phosphofructokinase / diphosphate-dependent phosphofructokinase: pfkA (NIES39_D03430), pfkA (NIES39_M02720).
(4) D-Fructose 1,6-bisphosphate <=> D-Glyceraldehyde 3-phosphate. D-Fructose 1,6-bisphosphate <=> Glycerone phosphate + D-Glyceraldehyde 3-phosphate (R01068, EC 4.1.2.13). Catalysed by fructose-bisphosphate aldolase, class II: NIES39_L02470.

## Further reactions
  N-Succinyl-2-L-amino-6-oxoheptanedioate => N-Succinyl-LL-2,6-diaminoheptanedioate. N-Succinyl-LL-2,6-diaminoheptanedioate + 2-Oxoglutarate <=> N-Succinyl-2-L-amino-6-oxoheptanedioate + L-Glutamate (R04475, EC 2.6.1.17). Catalysed by acetylornithine/N-succinyldiaminopimelate aminotransferase: argD.
  L-Threonine => 2-Oxobutanoate. L-Threonine <=> 2-Oxobutanoate + Ammonia (R00996, EC 4.3.1.19). Catalysed by threonine dehydratase: ilvA (NIES39_L05660).
  L-Methionine => S-Adenosyl-L-methionine. Orthophosphate + Diphosphate + S-Adenosyl-L-methionine <=> ATP + L-Methionine + H2O (R00177, EC 2.5.1.6). Catalysed by S-adenosylmethionine synthetase: metK (NIES39_R00630).
  3-Phospho-D-glycerate <=> 3-Phosphonooxypyruvate. 3-Phospho-D-glycerate + NAD+ <=> 3-Phosphonooxypyruvate + NADH + H+ (R01513, EC 1.1.1.95). Catalysed by D-3-phosphoglycerate dehydrogenase / 2-oxoglutarate reductase: serA (NIES39_K02580).
  3-(4-Hydroxyphenyl)pyruvate => L-Tyrosine. L-Tyrosine + 2-Oxoglutarate <=> 3-(4-Hydroxyphenyl)pyruvate + L-Glutamate (R00734, EC 2.6.1.1, 2.6.1.9). Catalysed by aspartate aminotransferase: aspC; histidinol-phosphate aminotransferase: hisC.
  L-Arogenate => L-Phenylalanine. L-Arogenate <=> L-Phenylalanine + H2O + CO2 (R00691, EC 4.2.1.51). Catalysed by prephenate dehydratase: pheA.
  D-Ribose 5-phosphate => 5-Phospho-alpha-D-ribose 1-diphosphate. ATP + D-Ribose 5-phosphate <=> AMP + 5-Phospho-alpha-D-ribose 1-diphosphate (R01049, EC 2.7.6.1). Catalysed by ribose-phosphate pyrophosphokinase: NIES39_K03980.
  3-Methyl-2-oxobutanoic acid => alpha-Isopropylmalate. alpha-Isopropylmalate + CoA <=> Acetyl-CoA + 3-Methyl-2-oxobutanoic acid + H2O (R01213, EC 2.3.3.13). Catalysed by 2-isopropylmalate synthase: leuA (NIES39_A01060), leuA (NIES39_D06240).
  alpha-Isopropylmalate => (2R,3S)-3-Isopropylmalate. (2R,3S)-3-Isopropylmalate <=> alpha-Isopropylmalate (R10170, EC 4.2.1.33). Catalysed by 3-isopropylmalate/(R)-2-methylmalate dehydratase large subunit: leuC; 3-isopropylmalate/(R)-2-methylmalate dehydratase small subunit: leuD.
  (2R,3S)-3-Isopropylmalate => 4-Methyl-2-oxopentanoate. (2R,3S)-3-Isopropylmalate + NAD+ <=> 4-Methyl-2-oxopentanoate + CO2 + NADH + H+ (R10052, EC 1.1.1.85). Catalysed by 3-isopropylmalate dehydrogenase: leuB.
  L-Aspartate <=> Oxaloacetate. L-Aspartate + 2-Oxoglutarate <=> Oxaloacetate + L-Glutamate (R00355, EC 2.6.1.1). Catalysed by aspartate aminotransferase: aspC.
  L-Aspartate => L-Asparagine. ATP + L-Aspartate + L-Glutamine + H2O <=> AMP + Diphosphate + L-Asparagine + L-Glutamate (R00578, EC 6.3.5.4). Catalysed by asparagine synthase (glutamine-hydrolysing): NIES39_R01390.
  L-Glutamate => L-Glutamine. ATP + L-Glutamate + Ammonia <=> ADP + Orthophosphate + L-Glutamine (R00253, EC 6.3.1.2). Catalysed by glutamine synthetase: glnA (NIES39_J00500).
  Glycine <=> L-Serine. 5,10-Methylenetetrahydrofolate + Glycine + H2O <=> Tetrahydrofolate + L-Serine (R00945, EC 2.1.2.1). Catalysed by glycine hydroxymethyltransferase: glyA (NIES39_L06330).
  L-Serine => Pyruvate. L-Serine <=> Pyruvate + Ammonia (R00220, EC 4.3.1.19). Catalysed by threonine dehydratase: ilvA.
  (S)-1-Pyrroline-5-carboxylate => L-Proline. L-Proline + NAD+ <=> (S)-1-Pyrroline-5-carboxylate + NADH + H+ (R01248, EC 1.5.1.2). Catalysed by pyrroline-5-carboxylate reductase: proC.
  O-Phospho-L-serine => L-Cysteine. O-Phospho-L-serine + Hydrogen sulfide <=> L-Cysteine + Orthophosphate (R07274, EC 2.5.1.47). Catalysed by cysteine synthase: NIES39_F00550, cysK.
  L-Histidinol => L-Histidine. L-Histidinol + 2 NAD+ + H2O <=> L-Histidine + 2 NADH + 2 H+ (R01158, EC 1.1.1.23). Catalysed by histidinol dehydrogenase: hisD.
  L-Leucine <=> 4-Methyl-2-oxopentanoate. L-Leucine + 2-Oxoglutarate <=> 4-Methyl-2-oxopentanoate + L-Glutamate (R01090, EC 2.6.1.42). Catalysed by branched-chain amino acid aminotransferase: ilvE.

## Modules complete in this genome
  Lysine biosynthesis, DAP aminotransferase pathway, aspartate => lysine (M00527)
  Valine/isoleucine biosynthesis, pyruvate => valine / 2-oxobutanoate => isoleucine (M00019)
  Cysteine biosynthesis, serine => cysteine (M00021)
  Tryptophan biosynthesis, chorismate => tryptophan (M00023)
  Ornithine biosynthesis, glutamate => ornithine (M00028)
  Citrate cycle, first carbon oxidation, oxaloacetate => 2-oxoglutarate (M00010)
  Glycolysis, core module involving three-carbon compounds (M00002)
  PRPP biosynthesis, ribose-5P => PRPP (M00005)
  Pentose phosphate pathway, non-oxidative phase, fructose-6P => ribose-5P (M00007)
  Proline biosynthesis, glutamate => proline (M00015)
  Threonine biosynthesis, aspartate => homoserine => threonine (M00018)
  Isoleucine biosynthesis, threonine => 2-oxobutanoate => isoleucine (M00570)
  Leucine biosynthesis, 2-oxoisovalerate => 2-oxoisocaproate (M00432)
  Arginine biosynthesis, ornithine => arginine (M00844)
